GCF_001457615_Pseud (hariszaf/metabolic_toy_model): Alternate Carbon, Levulinate Metabolism
Organism: an organism or community that the file does not name
8 reactions and 5 genes.
The model file names no subsystems; reactions are grouped by the subsystem or pathway that their identifiers have in BiGG, VMH, KEGG or MetaCyc, so a group may be only a fragment of its pathway.

- 4 Hydroxypentanoate + ATP + CoA => 4 Hydroxypentanoyl CoA + AMP + Diphosphate in the cytosol. 4 Hydroxypentanoate CoA ligase, encoded by NZ_LN831024_1_2814.
- 4 Hydroxypentanoyl CoA + ATP => 4 Phosphooxypentanoyl CoA + ADP + H+ in the cytosol. 4 Hydroxypentanoyl CoA kinase, encoded by NZ_LN831024_1_2817 and NZ_LN831024_1_2818.
- 4 Phosphooxypentanoyl CoA => 3 Pentenoyl CoA + Phosphate in the cytosol. 4 (Phosphooxy pentanoyl CoA mutase, encoded by NZ_LN831024_1_2816.
- 3 Pentenoyl CoA <=> 2 Pentenoyl CoA in the cytosol. 4 (Phosphooxy pentanoyl CoA mutase, encoded by NZ_LN831024_1_2816.
- 2 Pentenoyl CoA + H2O => 3-Hydroxypentoyl-CoA in the cytosol. 4 (Phosphooxy pentanoyl CoA mutase, encoded by NZ_LN831024_1_2816.
- 4 Oxopentanoate + ATP + CoA => 4 Oxopentanoyl CoA + AMP + Diphosphate in the cytosol. Levulinate CoA ligase, encoded by NZ_LN831024_1_2814.
- 4 Oxopentanoyl CoA + H+ + NADH => 4 Hydroxypentanoyl CoA + NAD+ in the cytosol. 4 Oxopentanoyl CoA 4 dehydrogenase (NAD), encoded by NZ_LN831024_1_2815.
- 4 Oxopentanoyl CoA + H+ + NADPH => 4 Hydroxypentanoyl CoA + NADP+ in the cytosol. 4 Oxopentanoyl CoA 4 dehydrogenase (NADP), encoded by NZ_LN831024_1_2815.

Genes: NZ_LN831024_1_2817, NZ_LN831024_1_2818, NZ_LN831024_1_2814, NZ_LN831024_1_2815, NZ_LN831024_1_2816